GCF_001457615_Pseud (hariszaf/metabolic_toy_model): Carbohydrates and related molecules
Organism: an organism or community that the file does not name
9 reactions and 3 genes.
The model file names no subsystems; reactions are grouped by the subsystem or pathway that their identifiers have in BiGG, VMH, KEGG or MetaCyc, so a group may be only a fragment of its pathway.

1. Aldehyde dehydrogenase  propanal  NAD (ALDD3)
   H2O + Nicotinamide adenine dinucleotide + Propanal → 2 H+ + Nicotinamide adenine dinucleotide - reduced + Propionate (n-C3:0)  (cytosol)
   Genes: NZ_LN831024_1_5143

2. Aldehyde dehydrogenase  pentanal  NAD (ALDD5), EC 1.2.1.19, 1.2.1.24, 1.2.1.3
   H2O + Nicotinamide adenine dinucleotide + Pentanal → 2 H+ + Nicotinamide adenine dinucleotide - reduced + Pentanoate  (cytosol)
   Genes: NZ_LN831024_1_5143

3. Aldehyde dehydrogenase  hexanal  NAD (ALDD6), EC 1.2.1.3, 1.2.1.36, 1.2.1.48, 1.2.1.5
   H2O + Hexanal + Nicotinamide adenine dinucleotide → 2 H+ + Hexanoate (n-C6:0) + Nicotinamide adenine dinucleotide - reduced  (cytosol)
   Genes: NZ_LN831024_1_5143

4. FORAMD, EC 3.5.1.49
   Formamide + H2O → Formate + Ammonium  (cytosol)

5. Glucarate dehydratase (GLCRD_1), EC 4.2.1.40
   D-Glucarate → 5 Dehydro 4 deoxy D glucarate + H2O  (cytosol)

6. 5 dehydro 4 deoxyglucarate dehydratase (D4DGCD)
   5 Dehydro 4 deoxy D glucarate + H+ → 2 5 Dioxopentanoate + CO2 + H2O  (cytosol)

7. Glyoxalate carboligase (GLXCBL), EC 4.1.1.47
   2 Glyoxylate + H+ → 2 Hydroxy 3 oxopropanoate + CO2  (cytosol)
   Genes: NZ_LN831024_1_2939

8. 2 hydroxy 3 oxopropionate reductase  NAD (HOXPRx), EC 1.1.1.60
   (R)-Glycerate + Nicotinamide adenine dinucleotide ⇌ 2 Hydroxy 3 oxopropanoate + H+ + Nicotinamide adenine dinucleotide - reduced  (cytosol)
   Genes: NZ_LN831024_1_3485

9. Inositol catabolic reactions  lumped (INSCR)
   2-Inosose + ATP → ADP + Dihydroxyacetone phosphate + 2 H+ + Malonate semialdehyde  (cytosol)

Genes: NZ_LN831024_1_5143, NZ_LN831024_1_2939, NZ_LN831024_1_3485